Organism: Homo sapiens
Category: Metabolite Pathway / Metabolic

Summary:
A triglyceride (TG, triacylglycerol, TAG, or triacylglyceride) is an ester derived from glycerol and three fatty acids. Triglycerides are the main constituents of body fat in humans and other animals, as well as vegetable fat. They are also present in the blood to enable the bidirectional transference of adipose fat and blood glucose from the liver, and are a major component of human skin oils. (Wikipedia) De novo biosynthesis of triglycerides is also known as the phosphatidic acid pathway, and it is mainly associated with the liver and adipose tissue. All membrane-localized enzymes are coloured dark green in the image. First, dihydroxyacetone phosphate (or glycerone phosphate) from glycolysis is used by the cytosolic enzyme glycerol-3-phosphate dehydrogenase [NAD(+)] to synthesize sn-glycerol 3-phosphate. Second, the mitochondrial outer membrane enzyme glycerol-3-phosphate acyltransferase esterifies an acyl-group to the sn-1 position of sn-glycerol 3-phosphate to form 1-acyl-sn-glycerol 3-phosphate (lysophosphatidic acid or LPA). The next three steps are localized to the endoplasmic reticulum membrane. The enzyme 1-acyl-sn-glycerol-3-phosphate acyltransferase converts LPA into phosphatidic acid (1,2-diacyl-sn-glycerol 3-phosphate) by esterifying an acyl-group to the sn-2 position of the glycerol backbone. Next, magnesium-dependent phosphatidate phosphatase catalyzes the conversion of phosphatidic acid into diacylglycerol. Last, the enzyme diacylglycerol O-acyltransferase synthesizes triacylglycerol from diacylglycerol and a fatty acyl-CoA.

Proteins:
Glycerol-3-phosphate acyltransferase 1, mitochondrial (GPAM, Q9HCL2); Glycerol-3-phosphate dehydrogenase [NAD(+)], cytoplasmic (GPD1, P21695); 1-acyl-sn-glycerol-3-phosphate acyltransferase alpha (AGPAT1, Q99943); Diacylglycerol O-acyltransferase 1 (DGAT1, O75907); Phosphatidate phosphatase LPIN1 (LPIN1, Q14693)

Metabolites:
Coenzyme A; DG(18:2(9Z,12Z)/15:0/0:0); Dihydroxyacetone phosphate; Eicosadienoyl-CoA; Glycerol 3-phosphate; Hydrogen Ion; LPA(18:2(9Z,12Z)/0:0); Linoleoyl-CoA; NAD; NADH; PA(18:2(9Z,12Z)/15:0); Pentadecanoyl-CoA; Phosphate; TG(18:2(9Z,12Z)/15:0/20:2(11Z,14Z)); Water

Reactions:
1. NADH + Dihydroxyacetone phosphate + Hydrogen Ion => NAD + Glycerol 3-phosphate; catalysed by Glycerol-3-phosphate dehydrogenase [NAD(+)], cytoplasmic (GPD1)
2. Linoleoyl-CoA + Glycerol 3-phosphate => Coenzyme A + LPA(18:2(9Z,12Z)/0:0); catalysed by Glycerol-3-phosphate acyltransferase 1, mitochondrial (GPAM)
3. LPA(18:2(9Z,12Z)/0:0) + Pentadecanoyl-CoA => Coenzyme A + PA(18:2(9Z,12Z)/15:0); catalysed by 1-acyl-sn-glycerol-3-phosphate acyltransferase alpha (AGPAT1)
4. Water + PA(18:2(9Z,12Z)/15:0) => DG(18:2(9Z,12Z)/15:0/0:0) + Phosphate; catalysed by Phosphatidate phosphatase LPIN1 (LPIN1)
5. DG(18:2(9Z,12Z)/15:0/0:0) + Eicosadienoyl-CoA => Coenzyme A + TG(18:2(9Z,12Z)/15:0/20:2(11Z,14Z)); catalysed by Diacylglycerol O-acyltransferase 1 (DGAT1)

Linked pathways:
Glycolysis via Dihydroxyacetone phosphate

References:
PMID 18238778, PMID 21873652, PMID 16214399, PMID 8944226, PMID 24549054, PMID 7772607, PMID 14702039, PMID 17974005

Pathway: De Novo Triacylglycerol Biosynthesis TG(18:2(9Z,12Z)/15:0/20:2(11Z,14Z)) (SMP0033226, PW034128)